Tetrahydrobiopterin metabolism in Escherichia coli ATCC 700728
Subsystem of AGORA2 Escherichia coli ATCC 700728, a genome-scale metabolic model of Escherichia coli ATCC 700728, version 2.01. It holds 3 reactions and 2 genes.

1. 6, 7-Dihydropteridine Reductase (DHPR), EC 1.5.1.34
   6,7-dihydrobiopterin + H+ + NADH -> NAD+ + 5,6,7,8-tetrahydrobiopterin  (cytosol)
   Genes: BC33_RS19905

2. GTP Cyclohydrolase I (GTPCI), EC 3.5.4.16
   GTP + H2O -> 7,8-dihydroneopterin 3-triphosphate(4-) + Formate + H+  (cytosol)
   Genes: 1051353.3.2668_1.peg

3. NADPH:6, 7-Dihydropteridine Oxidoreductase Ec:1.5.1.34 (r0398)
   6,7-dihydrobiopterin + H+ + NADPH -> NADP+ + 5,6,7,8-tetrahydrobiopterin  (cytosol)
   Genes: BC33_RS19905